One subsystem of AGORA2 Leuconostoc citreum LBAE C10, a genome-scale metabolic model of Leuconostoc citreum LBAE C10, version 2.01: 6 reactions and 5 genes.
Reactions are grouped by the subsystem they have in other AGORA2 strains.

reaction | equation | compartment | EC | gene rule | PMID
Thiamin Pyrophosphokinase (Ec 2.7.6.2) | ATP + Thiamin -> AMP + proton + Thiamine diphosphate | cytoplasm | 2.7.6.2 | LEUCOC10_RS02905 | -
thiaminase | Water + Thiamin -> 4-Amino-5-hydroxymethyl-2-methylpyrimidine + 4-Methyl-5-(2-hydroxyethyl)-thiazole + proton | cytoplasm | 3.5.99.2 | LEUCOC10_RS04510 | -
hydroxymethylpyrimidine kinase (ATP) | 4-Amino-5-hydroxymethyl-2-methylpyrimidine + ATP -> 4-Amino-2-methyl-5-phosphomethylpyrimidine + ADP + proton | cytoplasm | 2.7.1.49 | LEUCOC10_RS04100 | -
phosphomethylpyrimidine kinase | 4-Amino-2-methyl-5-phosphomethylpyrimidine + ATP -> 2-Methyl-4-amino-5-hydroxymethylpyrimidine diphosphate + ADP | cytoplasm | 2.7.4.7 | LEUCOC10_RS04100 | -
thiamine-phosphate diphosphorylase | 2-Methyl-4-amino-5-hydroxymethylpyrimidine diphosphate + 4-Methyl-5-(2-phosphoethyl)-thiazole + proton -> Diphosphate + Thiamin monophosphate | cytoplasm | 2.5.1.3 | LEUCOC10_RS04095 | -
hydroxyethylthiazole kinase | 4-Methyl-5-(2-hydroxyethyl)-thiazole + ATP -> 4-Methyl-5-(2-phosphoethyl)-thiazole + ADP + proton | cytoplasm | 2.7.1.50 | LEUCOC10_RS04105 | -

Subsystem: Thiamine metabolism